iECD_1391 (hscotthinton/COBRA-Matlab_Metabolic_Modeling_Course): Transport, Outer Membrane Porin (part 1 of 2)
Organism: an organism or community that the file does not name
271 reactions and 11 genes.

reaction | equation | compartment | EC | gene rule | PMID
12PPDRtex: (R)-Propane-1,2-diol transport via diffusion (extracellular to periplasm) | (R)-Propane-1,2-diol [extracellular] <-> (R)-Propane-1,2-diol [periplasm] | several | - | ECD_00238 or ECD_00933 or ECD_01348 or ECD_02142 | -
12PPDStex: (S)-Propane-1,2-diol transport via diffusion (extracellular to periplasm) | (S)-Propane-1,2-diol [extracellular] <-> (S)-Propane-1,2-diol [periplasm] | several | - | ECD_00238 or ECD_00933 or ECD_01348 or ECD_02142 | -
23CAMPtex: 23cAMP transport via diffusion (extracellular to periplasm) | 2',3'-Cyclic AMP [extracellular] <-> 2',3'-Cyclic AMP [periplasm] | several | - | ECD_00238 or ECD_00933 or ECD_01348 or ECD_02142 | -
23CCMPtex: 23cCMP transport via diffusion (extracellular to periplasm) | 2',3'-Cyclic CMP [extracellular] <-> 2',3'-Cyclic CMP [periplasm] | several | - | ECD_00238 or ECD_00933 or ECD_01348 or ECD_02142 | -
23CGMPtex: 23cGMP transport via diffusion (extracellular to periplasm) | 2',3'-Cyclic GMP [extracellular] <-> 2',3'-Cyclic GMP [periplasm] | several | - | ECD_00238 or ECD_00933 or ECD_01348 or ECD_02142 | -
23CUMPtex: 23cUMP transport via diffusion (extracellular to periplasm) | 2',3'-Cyclic UMP [extracellular] <-> 2',3'-Cyclic UMP [periplasm] | several | - | ECD_00238 or ECD_00933 or ECD_01348 or ECD_02142 | -
23DAPPAtex: 2,3-diaminopropionate transport via diffusion | 2,3-diaminopropionate [extracellular] <-> 2,3-diaminopropionate [periplasm] | several | - | ECD_00238 or ECD_00933 or ECD_01348 or ECD_02142 | -
26DAHtex: meso-2,6-Diaminoheptanedioate transport via diffusion (extracellular to periplasm) | meso-2,6-Diaminoheptanedioate [extracellular] <-> meso-2,6-Diaminoheptanedioate [periplasm] | several | - | ECD_00238 or ECD_00933 or ECD_01348 or ECD_02142 | -
34dhpactex: dihydroxyphenylacetaldehyde transport via diffusion (extracellular to periplasm) | 3,4-Dihydroxyphenylacetaldehyde [extracellular] <-> 3,4-Dihydroxyphenylacetaldehyde [periplasm] | several | - | ECD_00238 or ECD_00933 or ECD_01348 or ECD_02142 | -
3AMPtex: 3AMP transport via diffusion (extracellular to periplasm) | 3'-AMP [extracellular] <-> 3'-AMP [periplasm] | several | - | ECD_00238 or ECD_00933 or ECD_01348 or ECD_02142 | -
3CMPtex: 3CMP transport via diffusion (extracellular to periplasm) | 3'-cmp [extracellular] <-> 3'-cmp [periplasm] | several | - | ECD_00238 or ECD_00933 or ECD_01348 or ECD_02142 | -
3GMPtex: 3GMP transport via diffusion (extracellular to periplasm) | 3'-GMP [extracellular] <-> 3'-GMP [periplasm] | several | - | ECD_00933 or ECD_01348 or ECD_02142 or ECD_00238 | -
3HPPtex: 3-hydroxypropionate transport via diffusion (extracellular to periplasm) | 3-Hydroxypropanoate [extracellular] <-> 3-Hydroxypropanoate [periplasm] | several | - | ECD_01348 or ECD_00933 or ECD_02142 or ECD_00238 | -
3PEPTtex: LalaDgluMdap (tripeptide) transport via diffusion (extracellular to periplasm) | L-alanine-D-glutamate-meso-2,6-diaminoheptanedioate [extracellular] <-> L-alanine-D-glutamate-meso-2,6-diaminoheptanedioate [periplasm] | several | - | ECD_00238 or ECD_00933 or ECD_01348 or ECD_02142 | -
3UMPtex: 3UMP transport via diffusion (extracellular to periplasm) | 3'-UMP [extracellular] <-> 3'-UMP [periplasm] | several | - | ECD_00238 or ECD_00933 or ECD_01348 or ECD_02142 | -
4HOXPACDtex: 4-hydroxyphenylacetaldehyde transport via diffusion (extracellular to periplasm) | 4-Hydroxyphenylacetaldehyde [extracellular] <-> 4-Hydroxyphenylacetaldehyde [periplasm] | several | - | ECD_00238 or ECD_00933 or ECD_01348 or ECD_02142 | -
4PEPTtex: LalaDgluMdapDala (pentapeptide) transport via diffusion (extracellular to periplasm) | L-alanine-D-glutamate-meso-2,6-diaminoheptanedioate-D-alanine [extracellular] <-> L-alanine-D-glutamate-meso-2,6-diaminoheptanedioate-D-alanine [periplasm] | several | - | ECD_00238 or ECD_00933 or ECD_01348 or ECD_02142 | -
5DGLCNtex: 5-Dehydro-D-gluconate transport via diffusion (extracellular to periplasm) | 5-Dehydro-D-gluconate [extracellular] <-> 5-Dehydro-D-gluconate [periplasm] | several | - | ECD_00238 or ECD_00933 or ECD_02142 or ECD_01348 | -
5MTRtex: 5-Methylthio-D-ribose transport via proton diffusion (extracellular to periplasm) | 5-Methylthio-D-ribose [extracellular] <-> 5-Methylthio-D-ribose [periplasm] | several | - | ECD_01348 or ECD_00933 or ECD_02142 or ECD_00238 | -
ABUTtex: 4-aminobutyrate transport via diffusion (extracellular to periplasm) | 4-Aminobutanoate [extracellular] <-> 4-Aminobutanoate [periplasm] | several | - | ECD_00238 or ECD_00933 or ECD_01348 or ECD_02142 | -
ACACtex: acetoacetate transport via diffusion (extracellular to periplasm) | Acetoacetate [extracellular] <-> Acetoacetate [periplasm] | several | - | ECD_00238 or ECD_00933 or ECD_01348 or ECD_02142 | -
ACALDtex: acetaldehyde transport via diffusion (extracellular to periplasm) | Acetaldehyde [extracellular] <-> Acetaldehyde [periplasm] | several | - | ECD_00238 or ECD_00933 or ECD_01348 or ECD_02142 | -
ACGAL1Ptex: N-acetyl-D-galactosamine 1-phosphate transport via diffusion (extracellular to periplasm) | N-Acetyl-D-galactosamine 1-phosphate [extracellular] <-> N-Acetyl-D-galactosamine 1-phosphate [periplasm] | several | - | ECD_00238 or ECD_00933 or ECD_01348 or ECD_02142 | -
ACGALtex: N-acetyl-D-galactosamine transport via diffusion (extracellular to periplasm) | N-Acetyl-D-galactosamine [extracellular] <-> N-Acetyl-D-galactosamine [periplasm] | several | - | ECD_00238 or ECD_00933 or ECD_01348 or ECD_02142 | -
ACGAM1Ptex: N-acetyl-D-glucosamine 1-phosphate transport via diffusion (extracellular to periplasm) | N-Acetyl-D-glucosamine 1-phosphate [extracellular] <-> N-Acetyl-D-glucosamine 1-phosphate [periplasm] | several | - | ECD_00238 or ECD_00933 or ECD_01348 or ECD_02142 | -
ACGAtex: N-Acetyl-D-glucosamine transport via diffusion (extracellular to periplasm) | N-Acetyl-D-glucosamine [extracellular] <-> N-Acetyl-D-glucosamine [periplasm] | several | - | ECD_00238 or ECD_00933 or ECD_01348 or ECD_02142 | -
ACMANAtex: N-acetyl-D-mannosamine transport via diffusion (extracellular to periplasm) | N-Acetyl-D-mannosamine [extracellular] <-> N-Acetyl-D-mannosamine [periplasm] | several | - | ECD_00238 or ECD_00933 or ECD_01348 or ECD_02142 | -
ACMUMtex: N-acetylmuramate transport via diffusion (extracellular to periplasm) | N-Acetylmuramate [extracellular] -> N-Acetylmuramate [periplasm] | several | - | ECD_00238 or ECD_00933 or ECD_01348 or ECD_02142 | -
ACSERtex: O-Acetyl-L-serine transport via diffusion (extracellular to periplasm) | O-Acetyl-L-serine [extracellular] <-> O-Acetyl-L-serine [periplasm] | several | - | ECD_01348 or ECD_02142 or ECD_00238 or ECD_00933 | -
ACtex: Acetate transport via diffusion (extracellular to periplasm) | Acetate [extracellular] <-> Acetate [periplasm] | several | - | ECD_00238 or ECD_00933 or ECD_01348 or ECD_02142 | -
ADEtex: adenine transport via diffusion (extracellular to periplasm) | Adenine [extracellular] <-> Adenine [periplasm] | several | - | ECD_00238 or ECD_00933 or ECD_01348 or ECD_02142 | -
AGMtex: agmatine transport via diffusion (extracellular to periplasm) | Agmatine [extracellular] <-> Agmatine [periplasm] | several | - | ECD_00238 or ECD_00933 or ECD_01348 or ECD_02142 | -
AKGtex: alpha-ketoglutarate transport via diffusion (extracellular to periplasm) | 2-Oxoglutarate [extracellular] <-> 2-Oxoglutarate [periplasm] | several | - | ECD_00238 or ECD_00933 or ECD_01348 or ECD_02142 | -
ALAALAtex: D-alanyl-D-alanine (DalaDala) transport via diffusion (extracellular to periplasm) | D-Alanyl-D-alanine [extracellular] <-> D-Alanyl-D-alanine [periplasm] | several | - | ECD_00238 or ECD_00933 or ECD_01348 or ECD_02142 | -
ALAtex: L-alanine transport via diffusion (extracellular to periplasm) | L-Alanine [extracellular] <-> L-Alanine [periplasm] | several | - | ECD_00238 or ECD_00933 or ECD_01348 or ECD_02142 | -
ALLTNtex: allantoin transport via diffusion (extracellular to periplasm) | Allantoin [extracellular] <-> Allantoin [periplasm] | several | - | ECD_00238 or ECD_00933 or ECD_01348 or ECD_02142 | -
ALLtex: Allose transport via diffusion (extracellular to periplasm) | D-Allose [extracellular] <-> D-Allose [periplasm] | several | - | ECD_00238 or ECD_00933 or ECD_01348 or ECD_02142 | -
AMPtex: AMP transport via diffusion (extracellular to periplasm) | AMP [extracellular] <-> AMP [periplasm] | several | - | ECD_02142 or ECD_00933 or ECD_01348 or ECD_00238 | -
ANHGMtex: GlcNAc-anhMurNAc transport via diffusion (extracellular to periplasm) | N-Acetyl-D-glucosamine(anhydrous)N-Acetylmuramic acid [extracellular] <-> N-Acetyl-D-glucosamine(anhydrous)N-Acetylmuramic acid [periplasm] | several | - | ECD_00238 or ECD_00933 or ECD_01348 or ECD_02142 | -
ARBTtex: arbutin transport via diffusion (extracellular to periplasm) | Arbutin [extracellular] -> Arbutin [periplasm] | several | - | ECD_02142 or ECD_01348 or ECD_00238 or ECD_00933 | -
ARBtex: L-arabinose transport via diffusion (extracellular to periplasm) | L-Arabinose [extracellular] <-> L-Arabinose [periplasm] | several | - | ECD_00238 or ECD_00933 or ECD_01348 or ECD_02142 | -
ARGtex: L-arginine transport via diffusion (extracellular to periplasm) | L-Arginine [extracellular] <-> L-Arginine [periplasm] | several | - | ECD_00238 or ECD_00933 or ECD_01348 or ECD_02142 | -
ASCBtex: L-ascorbate transport via diffusion (extracellular to periplasm) | L-Ascorbate [extracellular] <-> L-Ascorbate [periplasm] | several | - | ECD_00238 or ECD_00933 or ECD_01348 or ECD_02142 | -
ASNtex: L-asparagine transport via diffusion (extracellular to periplasm) | L-Asparagine [extracellular] <-> L-Asparagine [periplasm] | several | - | ECD_00238 or ECD_00933 or ECD_01348 or ECD_02142 | -
ASO3tex: arsenite transport via diffusion (extracellular to periplasm) | arsenite [extracellular] <-> arsenite [periplasm] | several | - | ECD_00238 or ECD_00933 or ECD_01348 or ECD_02142 | -
ASPtex: L-aspartate transport via diffusion (extracellular to periplasm) | L-Aspartate [extracellular] <-> L-Aspartate [periplasm] | several | - | ECD_00238 or ECD_00933 or ECD_01348 or ECD_02142 | -
BALAtex: beta-alanine transport via diffusion (extracellular to periplasm) | beta-Alanine [extracellular] <-> beta-Alanine [periplasm] | several | - | ECD_00238 or ECD_00933 or ECD_01348 or ECD_02142 | -
BTNtex: Biotin transport via diffusion (extracellular to periplasm) | Biotin [extracellular] <-> Biotin [periplasm] | several | - | ECD_02142 or ECD_01348 or ECD_00238 or ECD_00933 | -
BUTSO3tex: butanesulfonate transport via diffusion (extracellular to periplasm) | butanesulfonate [extracellular] <-> butanesulfonate [periplasm] | several | - | ECD_00238 or ECD_00933 or ECD_01348 or ECD_02142 | -
BUTtex: Butyrate transport via diffusion (extracellular to periplasm) | Butyrate (n-C4:0) [extracellular] <-> Butyrate (n-C4:0) [periplasm] | several | - | ECD_00238 or ECD_00933 or ECD_01348 or ECD_02142 | -
CA2tex: calcium (Ca+2) transport via diffusion (extracellular to periplasm) | Calcium [extracellular] <-> Calcium [periplasm] | several | 3.6.3.8 | ECD_00238 or ECD_00933 or ECD_01348 or ECD_02142 | -
CD2tex: cadmium (Cd+2) transport via diffusion (extracellular to periplasm) | Cadmium [extracellular] <-> Cadmium [periplasm] | several | - | ECD_00238 or ECD_00933 or ECD_01348 or ECD_02142 | -
CGLYtex: L-Cysteinylglycine transport via diffusion (extracellular to periplasm) | Cys-Gly [extracellular] <-> Cys-Gly [periplasm] | several | - | ECD_00238 or ECD_00933 or ECD_01348 or ECD_02142 | -
CHLtex: choline transport via diffusion (extracellular to periplasm) | Choline [extracellular] <-> Choline [periplasm] | several | - | ECD_00238 or ECD_00933 or ECD_01348 or ECD_02142 | -
CHTBStex: chitobiose transport via diffusion (extracellular to periplasm) | N,N'-diacetylchitobiose [extracellular] <-> N,N'-diacetylchitobiose [periplasm] | several | - | ECD_02142 or ECD_00933 or ECD_01348 or ECD_00238 | -
CITtex: citrate transport via diffusion (extracellular to periplasm) | Citrate [extracellular] <-> Citrate [periplasm] | several | - | ECD_00238 or ECD_00933 or ECD_01348 or ECD_02142 | -
CLtex: chloride (Cl-1) transport via diffusion (extracellular to periplasm) | Chloride [extracellular] <-> Chloride [periplasm] | several | - | ECD_00238 or ECD_00933 or ECD_01348 or ECD_02142 | -
CMPtex: CMP transport via diffusion (extracellular to periplasm) | CMP [extracellular] <-> CMP [periplasm] | several | - | ECD_00238 or ECD_00933 or ECD_01348 or ECD_02142 | -
CMtex: Chloramphenicol transport via diffusion (extracellular to periplasm) | Chloramphenicol [extracellular] <-> Chloramphenicol [periplasm] | several | - | ECD_01348 or ECD_02142 or ECD_00933 or ECD_00238 | -
CO2tex: CO2 transport via diffusion (extracellular to periplasm) | CO2 [extracellular] <-> CO2 [periplasm] | several | - | ECD_00238 or ECD_00933 or ECD_01348 or ECD_02142 | -
COBALT2tex: cobalt (Co+2) transport via diffusion (extracellular to periplasm) | Co2+ [extracellular] <-> Co2+ [periplasm] | several | - | ECD_00238 or ECD_00933 or ECD_01348 or ECD_02142 | -
CRNDtex: D-carnitine transport via diffusion (extracellular to periplasm) | D-Carnitine [extracellular] <-> D-Carnitine [periplasm] | several | - | ECD_01348 or ECD_02142 or ECD_00933 or ECD_00238 | -
CRNtex: L-carnitine transport via diffusion (extracellular to periplasm) | L-Carnitine [extracellular] <-> L-Carnitine [periplasm] | several | - | ECD_00238 or ECD_00933 or ECD_01348 or ECD_02142 | -
CSNtex: cytosine transport via diffusion (extracellular to periplasm) | Cytosine [extracellular] <-> Cytosine [periplasm] | several | - | ECD_00238 or ECD_00933 or ECD_01348 or ECD_02142 | -
CU2tex: copper (Cu+2) transport via diffusion (extracellular to periplasm) | Cu2+ [extracellular] <-> Cu2+ [periplasm] | several | - | ECD_02142 or ECD_00238 or ECD_00933 or ECD_01348 | -
CUtex: copper (Cu+1) transport via diffusion (extracellular to periplasm) | Cu+ [extracellular] <-> Cu+ [periplasm] | several | - | ECD_00238 or ECD_00933 or ECD_01348 or ECD_02142 | -
CYANtex: Cyanide transport via diffusion (extracellular to periplasm) | Hydrogen cyanide [extracellular] <-> Hydrogen cyanide [periplasm] | several | - | ECD_00238 or ECD_00933 or ECD_01348 or ECD_02142 | -
CYNTtex: Cyanate transport via diffusion (extracellular to periplasm) | Cyanate [extracellular] <-> Cyanate [periplasm] | several | - | ECD_00238 or ECD_00933 or ECD_01348 or ECD_02142 | -
CYSDtex: D-cysteine transport via diffusion (extracellular to periplasm) | D-Cysteine [extracellular] <-> D-Cysteine [periplasm] | several | - | ECD_00238 or ECD_00933 or ECD_01348 or ECD_02142 | -
CYStex: L-cysteine transport via diffusion (extracellular to periplasm) | L-Cysteine [extracellular] <-> L-Cysteine [periplasm] | several | - | ECD_00238 or ECD_00933 or ECD_01348 or ECD_02142 | -
CYTDtex: cytidine transport via diffusion (extracellular to periplasm) | Cytidine [extracellular] <-> Cytidine [periplasm] | several | - | ECD_00238 or ECD_00933 or ECD_01348 or ECD_02142 | -
D-LACtex: D-lactate transport via diffusion (extracellular to periplasm) | D-Lactate [extracellular] <-> D-Lactate [periplasm] | several | - | ECD_00238 or ECD_00933 or ECD_01348 or ECD_02142 | -
DALAtex: D-Alanine transport via diffusion (extracellular to periplasm) | D-Alanine [extracellular] <-> D-Alanine [periplasm] | several | - | ECD_00238 or ECD_00933 or ECD_01348 or ECD_02142 | -
DAMPtex: dAMP transport via diffusion (extracellular to periplasm) | dAMP [extracellular] <-> dAMP [periplasm] | several | - | ECD_00238 or ECD_00933 or ECD_01348 or ECD_02142 | -
DAPtex: 1,5-Diaminopentane transport via diffusion (extracellular to periplasm) | 1,5-Diaminopentane [extracellular] <-> 1,5-Diaminopentane [periplasm] | several | - | ECD_00238 or ECD_00933 or ECD_01348 or ECD_02142 | -
DCAtex: Decanoate transport via diffusion (extracellular to periplasm) | Decanoate (n-C10:0) [extracellular] <-> Decanoate (n-C10:0) [periplasm] | several | - | ECD_00238 or ECD_00933 or ECD_01348 or ECD_02142 | -
DCMPtex: dCMP transport via diffusion (extracellular to periplasm) | dCMP [extracellular] <-> dCMP [periplasm] | several | - | ECD_00238 or ECD_00933 or ECD_01348 or ECD_02142 | -
DDGLCNtex: 2-dehydro-3-deoxy-D-gluconate transport via diffusion (extracellular to periplasm) | 2-Dehydro-3-deoxy-D-gluconate [extracellular] <-> 2-Dehydro-3-deoxy-D-gluconate [periplasm] | several | - | ECD_00933 or ECD_01348 or ECD_02142 or ECD_00238 | -
DGMPtex: dGMP transport via diffusion (extracellular to periplasm) | dGMP [extracellular] <-> dGMP [periplasm] | several | - | ECD_00238 or ECD_00933 or ECD_01348 or ECD_02142 | -
DGSNtex: deoxyguanosine transport via diffusion (extracellular to periplasm) | Deoxyguanosine [extracellular] <-> Deoxyguanosine [periplasm] | several | - | ECD_00238 or ECD_00933 or ECD_01348 or ECD_02142 | -
DHAtex: Dihydroxyacetone transport via diffusion (extracellular to periplasm) | Dihydroxyacetone [extracellular] <-> Dihydroxyacetone [periplasm] | several | - | ECD_00238 or ECD_00933 or ECD_01348 or ECD_02142 | -
DIMPtex: dIMP transport via diffusion (extracellular to periplasm) | dIMP [extracellular] <-> dIMP [periplasm] | several | - | ECD_00238 or ECD_00933 or ECD_01348 or ECD_02142 | -
DINStex: deoxyinosine transport via diffusion (extracellular to periplasm) | Deoxyinosine [extracellular] <-> Deoxyinosine [periplasm] | several | - | ECD_00238 or ECD_00933 or ECD_01348 or ECD_02142 | -
DMSOtex: Dimethyl sulfoxide transport via diffusion (extracellular to periplasm) | Dimethyl sulfoxide [extracellular] <-> Dimethyl sulfoxide [periplasm] | several | - | ECD_00238 or ECD_00933 or ECD_01348 or ECD_02142 | -
DMStex: Dimethyl sulfide transport via diffusion (extracellular to periplasm) | Dimethyl sulfide [extracellular] <-> Dimethyl sulfide [periplasm] | several | - | ECD_00238 or ECD_00933 or ECD_01348 or ECD_02142 | -
DOPAtex: dopamine transport via diffusion (extracellular to periplasm) | Dopamine [extracellular] <-> Dopamine [periplasm] | several | - | ECD_00238 or ECD_00933 or ECD_01348 or ECD_02142 | -
DOXRBCNtex: Doxorubicin transport via diffusion (extracellular to periplasm) | doxorubicin [extracellular] <-> doxorubicin [periplasm] | several | - | ECD_01348 or ECD_02142 or ECD_00933 or ECD_00238 | -
DSERtex: D-serine transport via diffusion (extracellular to periplasm) | D-Serine [extracellular] <-> D-Serine [periplasm] | several | - | ECD_00238 or ECD_00933 or ECD_01348 or ECD_02142 | -
DTMPtex: dTMP transport via diffusion (extracellular to periplasm) | dTMP [extracellular] <-> dTMP [periplasm] | several | - | ECD_00238 or ECD_00933 or ECD_01348 or ECD_02142 | -
DUMPtex: dUMP transport via diffusion (extracellular to periplasm) | dUMP [extracellular] <-> dUMP [periplasm] | several | - | ECD_00238 or ECD_00933 or ECD_01348 or ECD_02142 | -
ETHAtex: ethanolamine transport via diffusion (extracellular) | Ethanolamine [extracellular] <-> Ethanolamine [periplasm] | several | - | ECD_00238 or ECD_00933 or ECD_01348 or ECD_02142 | -
ETHSO3tex: ethanesulfonate transport via diffusion (extracellular to periplasm) | ethanesulfonate [extracellular] <-> ethanesulfonate [periplasm] | several | - | ECD_00238 or ECD_00933 or ECD_01348 or ECD_02142 | -
ETOHtex: ethanol transport via diffusion (extracellular to periplasm) | Ethanol [extracellular] <-> Ethanol [periplasm] | several | - | ECD_00238 or ECD_00933 or ECD_01348 or ECD_02142 | -
F6Ptex: fructose 6-phosphate transport via diffusion (extracellular to periplasm) | D-Fructose 6-phosphate [extracellular] <-> D-Fructose 6-phosphate [periplasm] | several | - | ECD_00238 or ECD_00933 or ECD_01348 or ECD_02142 | -
FALDtex: formaldehyde transport via diffusion (extracellular to periplasm) | Formaldehyde [extracellular] <-> Formaldehyde [periplasm] | several | - | ECD_00238 or ECD_00933 or ECD_01348 or ECD_02142 | -
FE2tex: iron (II) transport via diffusion (extracellular to periplasm) | Fe2+ [extracellular] <-> Fe2+ [periplasm] | several | - | ECD_00238 or ECD_00933 or ECD_01348 or ECD_02142 | -
FE3tex: iron (III) transport via diffusion (extracellular to periplasm) | Fe3+ [extracellular] <-> Fe3+ [periplasm] | several | - | ECD_00238 or ECD_00933 or ECD_01348 or ECD_02142 | -
FORtex: formate transport via diffusion (extracellular to periplasm) | Formate [extracellular] <-> Formate [periplasm] | several | - | ECD_00238 or ECD_00933 or ECD_01348 or ECD_02142 | -
FRULYStex: fructoselysine transporter via diffusion (extracellular) | fructoselysine [extracellular] <-> fructoselysine [periplasm] | several | - | ECD_00238 or ECD_00933 or ECD_01348 or ECD_02142 | -
FRUURtex: D-fructuronate transport via diffusion (extracellular) | D-Fructuronate [extracellular] <-> D-Fructuronate [periplasm] | several | - | ECD_00238 or ECD_00933 or ECD_01348 or ECD_02142 | -
FRUtex: D-fructose transport via diffusion (extracellular to periplasm) | D-Fructose [extracellular] <-> D-Fructose [periplasm] | several | - | ECD_00238 or ECD_00933 or ECD_01348 or ECD_02142 | -
FUCtex: L-fucose transport via diffusion (extracellular to periplasm) | L-Fucose [extracellular] <-> L-Fucose [periplasm] | several | - | ECD_00238 or ECD_00933 or ECD_01348 or ECD_02142 | -
FUMtex: Fumarate transport via diffusion (extracellular to periplasm) | Fumarate [extracellular] <-> Fumarate [periplasm] | several | - | ECD_00238 or ECD_00933 or ECD_01348 or ECD_02142 | -
FUSAtex: Fusidic acid transport via diffusion (extracellular to periplasm) | fusidic acid [extracellular] <-> fusidic acid [periplasm] | several | - | ECD_01348 or ECD_02142 or ECD_00933 or ECD_00238 | -
G1Ptex: D-glucose 1-phosphate transport via diffusion | D-Glucose 1-phosphate [extracellular] <-> D-Glucose 1-phosphate [periplasm] | several | - | ECD_00238 or ECD_00933 or ECD_01348 or ECD_02142 | -
G3PCtex: glycero-3-phosphocholine transport via diffusion (extracellular to periplasm) | sn-Glycero-3-phosphocholine [extracellular] <-> sn-Glycero-3-phosphocholine [periplasm] | several | - | ECD_00238 or ECD_00933 or ECD_01348 or ECD_02142 | -
G3PEtex: glycero-3-phosphoethanolamine transport via diffusion (extracellular to periplasm) | sn-Glycero-3-phosphoethanolamine [extracellular] <-> sn-Glycero-3-phosphoethanolamine [periplasm] | several | - | ECD_00933 or ECD_01348 or ECD_02142 or ECD_00238 | -
G3PGtex: glycerophoglycerol transport via diffusion (extracellular to periplasm) | Glycerophosphoglycerol [extracellular] <-> Glycerophosphoglycerol [periplasm] | several | - | ECD_00238 or ECD_00933 or ECD_01348 or ECD_02142 | -
G3PItex: glycero-3-phospho-1-inositol transport via diffusion (extracellular to periplasm) | sn-Glycero-3-phospho-1-inositol [extracellular] <-> sn-Glycero-3-phospho-1-inositol [periplasm] | several | - | ECD_00238 or ECD_00933 or ECD_01348 or ECD_02142 | -
G3PStex: glycerophosphserine transport via diffusion (extracellular to periplasm) | Glycerophosphoserine [extracellular] <-> Glycerophosphoserine [periplasm] | several | - | ECD_00238 or ECD_00933 or ECD_01348 or ECD_02142 | -
G6Ptex: glucose 6-phosphate transport via diffusion (extracellular to periplasm) | D-Glucose 6-phosphate [extracellular] <-> D-Glucose 6-phosphate [periplasm] | several | - | ECD_00238 or ECD_00933 or ECD_01348 or ECD_02142 | -
GAL1Ptex: D-galactose 1-phosphate transport via diffusion (extracellular to periplasm) | alpha-D-Galactose 1-phosphate [extracellular] <-> alpha-D-Galactose 1-phosphate [periplasm] | several | - | ECD_00238 or ECD_00933 or ECD_01348 or ECD_02142 | -
GALBDtex: beta D-galactose transport via diffusion (extracellular to periplasm) | beta D-Galactose [extracellular] <-> beta D-Galactose [periplasm] | several | - | ECD_00238 or ECD_00933 or ECD_01348 or ECD_02142 | -
GALCTNLtex: L-galactonate transport via diffusion (extracellular to periplasm) | L-Galactonate [extracellular] <-> L-Galactonate [periplasm] | several | - | ECD_02142 or ECD_01348 or ECD_00933 or ECD_00238 | -
GALCTNtex: D-galactonate transport via diffusion (extracellular to periplasm) | D-Galactonate [extracellular] <-> D-Galactonate [periplasm] | several | - | ECD_00238 or ECD_00933 or ECD_01348 or ECD_02142 | -
GALCTtex: D-galactarte transport via diffusion (extracellular to periplasm) | D-Galactarate [extracellular] <-> D-Galactarate [periplasm] | several | - | ECD_00238 or ECD_00933 or ECD_01348 or ECD_02142 | -
GALTtex: Galactitol transport via diffusion (extracellular to periplasm) | Galactitol [extracellular] <-> Galactitol [periplasm] | several | - | ECD_00238 or ECD_00933 or ECD_01348 or ECD_02142 | -
GALURtex: D-galacturonate transport via diffusion (extracellular to periplasm) | D-Galacturonate [extracellular] <-> D-Galacturonate [periplasm] | several | - | ECD_00238 or ECD_00933 or ECD_01348 or ECD_02142 | -
GALtex: D-galactose transport via diffusion (extracellular to periplasm) | D-Galactose [extracellular] <-> D-Galactose [periplasm] | several | - | ECD_00238 or ECD_00933 or ECD_01348 or ECD_02142 | -
GAMAN6Ptex: D-glucosamine 6-phosphate transport via diffusion (extracellular to periplasm) | D-Glucosamine 6-phosphate [extracellular] <-> D-Glucosamine 6-phosphate [periplasm] | several | - | ECD_00238 or ECD_00933 or ECD_01348 or ECD_02142 | -
GAMtex: D-glucosamine transport via diffusion (extracellular to periplasm) | D-Glucosamine [extracellular] <-> D-Glucosamine [periplasm] | several | - | ECD_00238 or ECD_00933 or ECD_01348 or ECD_02142 | -
GBBTNtex: gamma-butyrobetaine transport via diffusion (extracellular to periplasm) | gamma-butyrobetaine [extracellular] <-> gamma-butyrobetaine [periplasm] | several | - | ECD_00238 or ECD_00933 or ECD_01348 or ECD_02142 | -
GDPtex: GDP transport via diffusion (extracellular to periplasm) | GDP [extracellular] <-> GDP [periplasm] | several | - | ECD_01348 or ECD_02142 or ECD_00933 or ECD_00238 | -
GLCNtex: D-gluconate transport via diffusion (extracellular to periplasm) | D-Gluconate [extracellular] <-> D-Gluconate [periplasm] | several | - | ECD_00238 or ECD_00933 or ECD_01348 or ECD_02142 | -
GLCRtex: D-glucarate transport via diffusion (extracellular to periplasm) | D-Glucarate [extracellular] <-> D-Glucarate [periplasm] | several | - | ECD_00238 or ECD_00933 or ECD_01348 or ECD_02142 | -
GLCUR1Ptex: D-glucuronate 1-phosphate transport via diffusion (extracellular to periplasm) | D-Glucuronate 1-phosphate [extracellular] <-> D-Glucuronate 1-phosphate [periplasm] | several | - | ECD_00238 or ECD_00933 or ECD_01348 or ECD_02142 | -
GLCURtex: D-glucuronat transport via diffusion (extracellular to periplasm) | D-Glucuronate [extracellular] <-> D-Glucuronate [periplasm] | several | - | ECD_00238 or ECD_00933 or ECD_01348 or ECD_02142 | -
GLCtex: glucose transport via diffusion (extracellular to periplasm) | D-Glucose [extracellular] <-> D-Glucose [periplasm] | several | - | ECD_00238 or ECD_00933 or ECD_01348 or ECD_02142 | -
GLNtex: L-glutamine transport via diffusion (extracellular to periplasm) | L-Glutamine [extracellular] <-> L-Glutamine [periplasm] | several | - | ECD_00238 or ECD_00933 or ECD_01348 or ECD_02142 | -
GLUtex: L-glutamate transport via diffusion (extracellular to periplasm) | L-Glutamate [extracellular] <-> L-Glutamate [periplasm] | several | - | ECD_00238 or ECD_00933 or ECD_01348 or ECD_02142 | -
GLYALDtex: Glyceraldehyde transport via diffusion (extracellular to periplasm) | D-Glyceraldehyde [extracellular] <-> D-Glyceraldehyde [periplasm] | several | - | ECD_00238 or ECD_00933 or ECD_01348 or ECD_02142 | -
GLYBtex: Glycine betaine transport via diffusion (extracellular to periplasm) | Glycine betaine [extracellular] <-> Glycine betaine [periplasm] | several | - | ECD_00238 or ECD_00933 or ECD_01348 or ECD_02142 | -
GLYC2Ptex: Glycerol-2-phosphate transport via diffusion (extracellular to periplasm) | Glycerol 2-phosphate [extracellular] <-> Glycerol 2-phosphate [periplasm] | several | - | ECD_02142 or ECD_00238 or ECD_00933 or ECD_01348 | -